A KEGG organism pathway
Organism: Acinetobacter sp. P1332 (Prokaryotes > Bacteria > other Gammaproteobacteria > Acinetobacter)
Genes are placed on KEGG's reference pathway by orthology. The organism may not use every step.
Only part of this genome's gene assignments is listed here.

Reaction sequence 1 (genes listed for only part of it):
Step 1: D-Erythrose 4-phosphate <=> 4-Phospho-D-erythronate. Reaction R01825.
Step 2: 4-Phospho-D-erythronate <=> 2-Oxo-3-hydroxy-4-phosphobutanoate. Reaction R04210.
Step 3: 2-Oxo-3-hydroxy-4-phosphobutanoate <=> O-Phospho-4-hydroxy-L-threonine. O-Phospho-4-hydroxy-L-threonine + 2-Oxoglutarate <=> 2-Oxo-3-hydroxy-4-phosphobutanoate + L-Glutamate (R05085, EC 2.6.1.52). Catalysed by phosphoserine aminotransferase: serC (ACFN7Z_04770).
Step 4: O-Phospho-4-hydroxy-L-threonine => 2-Amino-3-oxo-4-phosphonooxybutyrate. O-Phospho-4-hydroxy-L-threonine + NAD+ <=> 2-Amino-3-oxo-4-phosphonooxybutyrate + NADH + H+ (R05681, EC 1.1.1.262). Catalysed by 4-hydroxythreonine-4-phosphate dehydrogenase: pdxA (ACFN7Z_03080).
Step 5: 2-Amino-3-oxo-4-phosphonooxybutyrate => 3-Amino-2-oxopropyl phosphate. 2-Amino-3-oxo-4-phosphonooxybutyrate <=> 3-Amino-2-oxopropyl phosphate + CO2 (R07406, EC 1.1.1.262). Catalysed by 4-hydroxythreonine-4-phosphate dehydrogenase: pdxA.
Step 6: 3-Amino-2-oxopropyl phosphate => Pyridoxine phosphate. 3-Amino-2-oxopropyl phosphate + 1-Deoxy-D-xylulose 5-phosphate <=> Pyridoxine phosphate + Orthophosphate + 2 H2O (R05838, EC 2.6.99.2). Catalysed by pyridoxine 5-phosphate synthase: pdxJ (ACFN7Z_10235).
Step 7: Pyridoxine phosphate => Pyridoxal phosphate. Pyridoxine phosphate + Oxygen <=> Hydrogen peroxide + Pyridoxal phosphate (R00278, EC 1.4.3.5). Catalysed by pyridoxamine 5'-phosphate oxidase: pdxH (ACFN7Z_00715).

Further reactions:
  O-Phospho-4-hydroxy-L-threonine => 4-Hydroxy-L-threonine. O-Phospho-4-hydroxy-L-threonine + H2O <=> 4-Hydroxy-L-threonine + Orthophosphate (R05086, EC 4.2.3.1). Catalysed by threonine synthase: thrC (ACFN7Z_16300).
  Pyridoxine <=> Pyridoxal. Pyridoxine + Oxygen <=> Pyridoxal + Hydrogen peroxide (R01711, EC 1.4.3.5). Catalysed by pyridoxamine 5'-phosphate oxidase: pdxH.
  Pyridoxamine phosphate => Pyridoxal phosphate. Pyridoxamine phosphate + H2O + Oxygen <=> Pyridoxal phosphate + Ammonia + Hydrogen peroxide (R00277, EC 1.4.3.5). Catalysed by pyridoxamine 5'-phosphate oxidase: pdxH.
  Pyridoxamine <=> Pyridoxal. Pyridoxamine + H2O + Oxygen <=> Pyridoxal + Ammonia + Hydrogen peroxide (R01710, EC 1.4.3.5). Catalysed by pyridoxamine 5'-phosphate oxidase: pdxH.

This pathway is Vitamin B6 metabolism - Acinetobacter sp. P1332.
KEGG pathway acpz00750
Class: Metabolism > Metabolism of cofactors and vitamins
